beta-Alanine metabolism - Bibersteinia trehalosi USDA-ARS-USMARC-190
KEGG pathway btra00410
Organism: Bibersteinia trehalosi USDA-ARS-USMARC-190 (Prokaryotes > Bacteria > other Gammaproteobacteria > Bibersteinia)
Derived from the reference map by orthology, which does not show that the pathway is active here.
Class: Metabolism > Metabolism of other amino acids

Reactions:
  Propenoyl-CoA <=> 3-Hydroxypropionyl-CoA. 3-Hydroxypropionyl-CoA <=> Propenoyl-CoA + H2O (R03045, EC 4.2.1.17). Catalysed by 3-hydroxyacyl-CoA dehydrogenase / enoyl-CoA hydratase / 3-hydroxybutyryl-CoA epimerase: F544_9940.
  3-Oxopropanoate => Acetyl-CoA. 3-Oxopropanoate + CoA + NAD+ <=> Acetyl-CoA + CO2 + NADH + H+ (R00705, EC 1.2.1.18, 1.2.1.27). Catalysed by malonate-semialdehyde dehydrogenase (acetylating) / methylmalonate-semialdehyde dehydrogenase: F544_22920.
  3-Oxopropanoate => Acetyl-CoA. 3-Oxopropanoate + CoA + NADP+ <=> Acetyl-CoA + CO2 + NADPH + H+ (R00706, EC 1.2.1.18). Catalysed by malonate-semialdehyde dehydrogenase (acetylating) / methylmalonate-semialdehyde dehydrogenase: F544_22920.
